One subsystem of Path2Models BMID000000140353, a genome-scale metabolic model of Lactobacillus casei (strain BL23): 3 reactions and 2 genes.
The model assigns no subsystems; reactions are grouped by the KEGG pathway of their KEGG reaction, so a group may be only a fragment of its pathway. Arrows are two-way because the pipeline did not curate directions.

reaction | equation | compartment | EC | gene rule | PMID
4-Nitrophenyl phosphate phosphohydrolase | H2O + 4-nitrophenyl phosphate <=> H(+) + 4-nitrophenolate + phosphate | intracellular | 3.1.3.1, 3.1.3.2, 3.1.3.41 | LCABL_08860 | -
Benzoyl phosphate phosphohydrolase | H2O + Benzoyl phosphate <=> 2 H(+) + benzoate + phosphate | intracellular | 3.6.1.7 | LCABL_18950 | -
(S)-3-Hydroxybutanoyl-CoA hydro-lyase | H2O + crotonoyl-CoA(4-) <=> (S)-3-hydroxybutanoyl-CoA(4-) | intracellular | 4.2.1.-, 4.2.1.116, 4.2.1.17, 4.2.1.55 | - | -

Subsystem: Aminobenzoate degradation